One subsystem of 761 (emmaatlls/git_repository_emma), a genome-scale metabolic model of an organism or community that the file does not name: 10 reactions and 7 genes.
The model file names no subsystems; reactions are grouped by the subsystem or pathway that their identifiers have in BiGG, VMH, KEGG or MetaCyc, so a group may be only a fragment of its pathway.

1. CHOLINE-SULFATASE-RXN, EC 3.1.6.6
   Choline sulfate + H2O → Choline + H+ + Sulfate  (cytosol)

2. Creatinase
   Creatine cytosol + H2O → Sarcosine + Urea  (cytosol)

3. Dimethylglycine dehydrogenase
   N,N-Dimethylglycine + H2O + NAD+ ⇌ Formaldehyde + H+ + NADH + Sarcosine  (cytosol)
   Genes: CMKDEE_03278

4. Sarcosine oxidase  tetrahydrofolate dependent
   O2 + Sarcosine + 5,6,7,8-Tetrahydrofolate → Glycine + Hydrogen peroxide + 5,10-Methylenetetrahydrofolate  (cytosol)
   Genes: CMKDEE_00814 and CMKDEE_00815

5. Carnitine 3 dehydrogenase
   L-Carnitine + NAD+ → 3 dehydrocarnitine + H+ + NADH  (cytosol)
   Genes: CMKDEE_01855

6. 3 oxoacid CoA transferase  Succinyl CoA dehydrocarnitine
   3 dehydrocarnitine + Succinyl-CoA → 3 dehydrocarnitine coenzyme A + Succinate  (cytosol)

7. Glycine betaine CoA C acetyltransferase
   CoA + 3 dehydrocarnitine coenzyme A ⇌ Acetyl-CoA + Glycine betaine coenzyme A  (cytosol)
   Genes: CMKDEE_03065 or CMKDEE_04430

8. Glycine betaine CoA thioesterase
   Glycine betaine coenzyme A + H2O → CoA + Glycine betaine + H+  (cytosol)

9. Glycine betaine demethylase
   Glycine betaine + H2O + O2 → N,N-Dimethylglycine + Formaldehyde + Hydrogen peroxide  (cytosol)

10. Putrescine Transaminase  pyruvate
   Putrescine + Pyruvate → 4-Aminobutanal + L-Alanine  (cytosol)
   Genes: CMKDEE_04077

Genes: CMKDEE_01855, CMKDEE_03278, CMKDEE_03065, CMKDEE_04430, CMKDEE_04077, CMKDEE_00814, CMKDEE_00815

Subsystem: Alternate Carbon and Nitrogen source, Amines and Polyamines Metabolism